One subsystem of Dermacoccus_nishinomiyaensis (opencobra/cobratoolbox), a genome-scale metabolic model of Dermacoccus nishinomiyaensis: 15 reactions and 22 genes.

1. aldehyde dehydrogenase (aminoacetaldehyde, nad[c])
   Aminoacetaldehyde + H2O + NAD+ <=> Glycine + 2 H+ + NADH  (cytosol)
   Genes: g.244937.CDS.182 or g.244937.CDS.440 or g.244937.CDS.2256 or g.244937.CDS.2756

2. Acetyl-CoA:carbon-dioxide ligase (ADP-forming)
   Acetyl-CoA + Carboxybiotin-carboxyl-carrier protein => Holocarboxylase (biotin covalent bound to Lys residue of apoC) + Malonyl-CoA  (cytosol)
   Genes: g.244937.CDS.2169 and g.244937.CDS.2169

3. 2-Oxogluterate synthase
   CO2 + NADH + Succinyl-CoA => 2-Oxoglutarate + CoA + NAD+  (cytosol)
   Genes: g.244937.CDS.158 or g.244937.CDS.158

4. alcohol dehydrogenase (glycerol), EC 1.1.1.21, 1.1.1.72
   D-Glyceraldehyde + H+ + NADH <=> Glycerol + NAD+  (cytosol)
   Genes: g.244937.CDS.330 or g.244937.CDS.2670 or g.244937.CDS.52 or g.244937.CDS.568 or g.244937.CDS.848 or g.244937.CDS.1190

5. Hydroxyacylglutathione Hydrolase, EC 3.1.2.6
   H2O + (R)-S-lactoylglutathionate(1-) => Reduced glutathione + H+ + (R)-lactate  (cytosol)
   Genes: g.244937.CDS.233 or g.244937.CDS.1887

6. Lactaldehyde Dehydrogenase, EC 1.2.1.22
   H2O + (S)-lactaldehyde + NAD+ => 2 H+ + (S)-lactate + NADH  (cytosol)
   Genes: g.244937.CDS.2839

7. S lactate acetaldehyde lyase formate forming, irreversible
   (S)-lactate => acetaldehyde + Formate  (cytosol)
   Genes: g.244937.CDS.2572

8. L-Lactate dehydrogenase (ubiquinone), EC 1.1.2.3
   (S)-lactate + Ubiquinone-8 => pyruvate + Ubiquinol-8  (cytosol)
   Genes: g.244937.CDS.658

9. L-Lactate dehydrogenase, reversible
   2 Ferricytochrome c + (S)-lactate <=> 2 Ferrocytochrome C + 2 H+ + pyruvate  (cytosol)
   Genes: g.244937.CDS.658

10. pyruvate oxidase
   H2O + pyruvate + Ubiquinone-8 => acetate + CO2 + Ubiquinol-8  (cytosol)
   Genes: g.244937.CDS.2412

11. acetate kinase, EC 2.7.2.1, 2.7.2.15
   acetate + ATP <=> Acetyl phosphate + ADP  (cytosol)
   Genes: g.244937.CDS.278

12. acylphosphatase (2), EC 3.6.1.7
   Acetyl phosphate + H2O => acetate + H+ + phosphate  (cytosol)
   Genes: g.244937.CDS.1872

13. phosphotransacetylase, EC 2.3.1.8
   Acetyl-CoA + phosphate <=> Acetyl phosphate + CoA  (cytosol)
   Genes: g.244937.CDS.71

14. L-Lactate dehydrogenase (menaquinone), EC 1.1.2.3
   (S)-lactate + Menaquinone 8 => Menaquinol 8 + pyruvate  (cytosol)
   Genes: g.244937.CDS.658

15. phosphoenolpyruvate carboxylase, EC 4.1.1.31
   CO2 + H2O + Phosphoenolpyruvate => H+ + Oxaloacetate + phosphate  (cytosol)
   Genes: g.244937.CDS.660

Genes: g.244937.CDS.182, g.244937.CDS.440, g.244937.CDS.2256, g.244937.CDS.2756, g.244937.CDS.2169, g.244937.CDS.278, g.244937.CDS.1872, g.244937.CDS.158, g.244937.CDS.330, g.244937.CDS.2670, g.244937.CDS.52, g.244937.CDS.568, g.244937.CDS.848, g.244937.CDS.1190, g.244937.CDS.233, g.244937.CDS.1887, g.244937.CDS.2572, g.244937.CDS.2839, g.244937.CDS.658, g.244937.CDS.2412, g.244937.CDS.660, g.244937.CDS.71

Subsystem: Pyruvate metabolism